Lactococcus_lactis_subsp._lactis_Il1403_SEED_model (yw595/SEED), a genome-scale metabolic model of Lactococcus lactis subsp. lactis Il1403: subsystems with one or two reactions
The model file names no subsystems; reactions are grouped by the subsystem or pathway that their identifiers have in BiGG, VMH, KEGG or MetaCyc, so a group may be only a fragment of its pathway.

Taurine and hypotaurine metabolism
1. ATP:acetate phosphotransferase (rxn00225_2), EC 2.7.2.15
   ATP + Acetate + H+ <=> ADP + Acetylphosphate  (cytosol)
   Genes: (peg.2067) or (acKA2)
2. Acetyl-CoA:orthophosphate acetyltransferase (rxn00173_2), EC 2.3.1.8
   Phosphate + Acetyl-CoA + H+ <=> CoA + Acetylphosphate  (cytosol)
   Genes: peg.1701

L-tryptophan degradation VIII (to tryptophol)
1. L-Tryptophan:phenylpyruvate aminotransferase (rxn01002_2), EC 2.6.1.28
   L-Tryptophan + Phenylpyruvate <=> L-Phenylalanine + Indolepyruvate  (cytosol)
   Genes: (peg.62) or (peg.62)

L-methionine degradation III
1. Aminotransferase (rxn11200_2), EC 2.6.1.28
   L-Phenylalanine + 4-methylthio 2-oxobutyrate <=> L-Methionine + Phenylpyruvate  (cytosol)
   Genes: peg.62
2. decarboxylase (rxn11345_2)
   4-methylthio 2-oxobutyrate <=> CO2 + MTAL  (cytosol)
   Genes: unknown gene

L-phenylalanine biosynthesis III (cytosolic, plants)
1. Aminotransferase (rxn11201_2), EC 2.6.1.57
   L-Phenylalanine + p-hydroxyphenylpyruvate <=> L-Tyrosine + Phenylpyruvate  (cytosol)
   Genes: (peg.62) or (peg.62)

Tryptophan metabolism
1. L-Tryptophan:2-oxoglutarate aminotransferase (rxn00483_2), EC 2.6.1.27
   2-Oxoglutarate + L-Tryptophan <=> L-Glutamate + Indolepyruvate  (cytosol)
   Genes: peg.62
2. Indol-3-yl-pyruvate carboxy-lyase (rxn01450_2), EC 4.1.1.43
   H+ + Indolepyruvate => CO2 + Indoleacetaldehyde  (cytosol)
   Genes: peg.1339

Peptidoglycan biosynthesis
1. ATP:undecaprenol phosphotransferase (rxn03900_2), EC 2.7.1.66
   ATP + Undecaprenol <=> ADP + Undecaprenylphosphate  (cytosol)
   Genes: peg.2247
2. Undecaprenyl-diphosphate phosphohydrolase (rxn03901_2), EC 3.6.1.27
   H2O + Bactoprenyl diphosphate => Phosphate + H+ + Undecaprenylphosphate  (cytosol)
   Genes: unknown gene

Butanoate metabolism
1. (R,R)-Butane-2,3-diol:NAD+ oxidoreductase (rxn02112_2), EC 1.1.1.4
   NAD + BDOH <=> NADH + H+ + ACTN  (cytosol)
   Genes: peg.919
2. Acetoin:NAD+ oxidoreductase (rxn01685_2), EC 1.1.1.5
   NAD + ACTN <=> NADH + H+ + DTYL  (cytosol)
   Genes: peg.920

S-methyl-5-thio-alpha-D-ribose 1-phosphate degradation II
1. O-Acetyl-L-homoserine acetate-lyase (adding methanethiol) (rxn00453_2), EC 2.5.1.49
   MTTL + O-Acetyl-L-homoserine <=> Acetate + L-Methionine + H+  (cytosol)
   Genes: peg.78

D-Alanine metabolism
1. L-Alanine racemase (rxn00283_2), EC 5.1.1.1
   L-Alanine <=> D-Alanine  (cytosol)
   Genes: peg.864
2. D-AlanineD-Alanine ligase (ADP-forming) (rxn00851_2), EC 6.3.2.4
   ATP + 2 D-Alanine => ADP + Phosphate + H+ + Ala-Ala  (cytosol)
   Genes: peg.349

L-lysine biosynthesis I
1. L-Aspartate-4-semialdehyde hydro-lyase (adding pyruvate and (rxn01644_2), EC 4.2.1.52
   Pyruvate + L-Aspartate4-semialdehyde => 2 H2O + H+ + Dihydrodipicolinate  (cytosol)
   Genes: peg.1662

Fatty acid biosynthesis
1. malonyl-ACP:[acyl-carrier-protein] transferase (rxn05465_2), EC 2.3.1.39
   Malonyl-CoA + ACP <=> CoA + Malonyl-acyl-carrierprotein-  (cytosol)
   Genes: peg.793

Fatty Acid Degradation
1. Acetyl-CoA:acetyl-CoA C-acetyltransferase (rxn00178_2), EC 2.3.1.9
   2 Acetyl-CoA <=> CoA + Acetoacetyl-CoA  (cytosol)
   Genes: peg.1829

Carbon fixation pathways in prokaryotes
1. Succinate:(acceptor) oxidoreductase (rxn00288_2), EC 1.3.99.1
   FAD + Succinate <=> Fumarate + FADH2  (cytosol)
   Genes: peg.1156

glycerol degradation I
1. glycerol transport in/out via diffusion reversible (rxn05581_2)
   Glycerol [cytosol] <=> Glycerol [extracellular]
   Genes: (peg.259) or (peg.1279)

Citrate cycle (TCA cycle)
1. Citrate oxaloacetate-lyase ((pro-3S)-CH2COO- -> acetyl-CoA) (rxn00256_2), EC 2.3.3.3
   H2O + Acetyl-CoA + Oxaloacetate => CoA + H+ + Citrate  (cytosol)
   Genes: peg.688
2. Succinate:CoA ligase (ADP-forming) (rxn00285_2), EC 6.2.1.5
   ATP + CoA + Succinate <=> ADP + Phosphate + Succinyl-CoA  (cytosol)
   Genes: unknown gene

Synthesis and degradation of ketone bodies
1. (S)-3-Hydroxy-3-methylglutaryl-CoA acetoacetyl-CoA-lyase (rxn01454_2), EC 2.3.3.10
   H2O + Acetyl-CoA + Acetoacetyl-CoA => CoA + H+ + HMG-CoA  (cytosol)
   Genes: peg.1614

superpathway of branched chain amino acid biosynthesis
1. ketol-acid reductoisomerase (2-Acetolactate) (rxn08764_2), EC 1.1.1.86
   NADPH + H+ + 2-Aceto-2-hydroxybutanoate <=> NADP + 2,3-Dihydroxy-3-methylvalerate  (cytosol)
   Genes: peg.1261

lactose and galactose degradation I
1. phosphpo-beta-galactosidase (rxn11243_2), EC 3.2.1.85
   Lactose-6-phosphate => D-Glucose + 6-Phospho-D-galactose  (cytosol)
   Genes: lacG

C4 photosynthetic carbon assimilation cycle, NADP-ME type
1. EX_mal_L_e (rxn10967_2)
   L-Malate [cytosol] => L-Malate [extracellular]
   Genes: peg.923

L-malate degradation I
1. malolactic enzyme (rxn11132_2), EC 4.1.1.101
   H+ + L-Malate => CO2 + L-Lactate  (cytosol)
   Genes: peg.922

D-Glutamine and D-glutamate metabolism
1. L-Glutamate racemase (rxn00193_2), EC 5.1.1.3
   L-Glutamate <=> D-Glutamate  (cytosol)
   Genes: peg.1317

Benzoate degradation
1. 4-Carboxymuconolactone carboxy-lyase (rxn02483_2), EC 4.1.1.44
   H+ + 4-Carboxymuconolactone => CO2 + 3-oxoadipate-enol-lactone  (cytosol)
   Genes: peg.2029

Fructose and mannose metabolism
1. ATP:D-fructose-1-phosphate 6-phosphotransferase (rxn01492_2), EC 2.7.1.56
   ATP + D-fructose-1-phosphate <=> ADP + D-fructose-1,6-bisphosphate  (cytosol)
   Genes: peg.1368

superoxide radicals degradation
1. Superoxide:superoxide oxidoreductase (rxn00206_2), EC 1.15.1.1
   2 O2- => O2 + H2O2  (cytosol)
   Genes: peg.416

Carbon fixation in photosynthetic organisms
1. D-Fructose 6-phosphate:D-glyceraldehyde-3-phosphate glycolaldehyde (rxn00785_2), EC 2.2.1.1
   D-fructose-6-phosphate + Glyceraldehyde3-phosphate <=> D-Xylulose5-phosphate + D-Erythrose4-phosphate  (cytosol)
   Genes: peg.1667

sulfur oxidation IV (intracellular sulfur)
1. aldose 1-epimerase (rxn11291_2)
   Maltose <=> beta-Maltose  (cytosol)
   Genes: peg.1548

pentose phosphate pathway (oxidative branch) I
1. D-Glucose-6-phosphate:NADP+ 1-oxoreductase (rxn00604_2), EC 1.1.1.363, 1.1.1.49
   NADP + D-glucose-6-phosphate <=> NADPH + H+ + 6-phospho-D-glucono-1-5-lactone  (cytosol)
   Genes: peg.2275

1,3-propanediol biosynthesis (engineered)
1. D-glucose transport in via proton symport (rxn05573_2)
   D-Glucose [extracellular] + H+ [extracellular] <=> D-Glucose [cytosol] + H+ [cytosol]
   Genes: unknown gene

superpathway of cytosolic glycolysis (plants), pyruvate dehydrogenase and TCA cycle
1. 2-Oxogluterate dehydrogenase (rxn08094_2), EC 1.8.1.4
   NAD + CoA + 2-Oxoglutarate <=> NADH + CO2 + Succinyl-CoA  (cytosol)
   Genes: unknown gene

Sulfur metabolism
1. adenosine 3',5'-bisphosphate,sulfite:oxidized-thioredoxin oxidoreductase (rxn05239_2), EC 1.8.4.8
   3-phosphoadenylylsulfate + trdrd => Adenosine 3-5-bisphosphate + Sulfite + trdox  (cytosol)
   Genes: unknown gene
2. hydrogen-sulfide:NADP+ oxidoreductase (rxn00623_2), EC 1.8.2.2
   3 NADPH + 4 H+ + Sulfite => 3 H2O + 3 NADP + H2S  (cytosol)
   Genes: unknown gene